De Novo Triacylglycerol Biosynthesis TG(20:0/22:0/16:0) (SMP0026366, PW027241)

Organism: Homo sapiens
Category: Metabolite Pathway / Metabolic

Summary:
A triglyceride (TG, triacylglycerol, TAG, or triacylglyceride) is an ester derived from glycerol and three fatty acids. Triglycerides are the main constituents of body fat in humans and other animals, as well as vegetable fat. They are also present in the blood to enable the bidirectional transference of adipose fat and blood glucose from the liver, and are a major component of human skin oils. (Wikipedia) De novo biosynthesis of triglycerides is also known as the phosphatidic acid pathway, and it is mainly associated with the liver and adipose tissue. All membrane-localized enzymes are coloured dark green in the image. First, dihydroxyacetone phosphate (or glycerone phosphate) from glycolysis is used by the cytosolic enzyme glycerol-3-phosphate dehydrogenase [NAD(+)] to synthesize sn-glycerol 3-phosphate. Second, the mitochondrial outer membrane enzyme glycerol-3-phosphate acyltransferase esterifies an acyl-group to the sn-1 position of sn-glycerol 3-phosphate to form 1-acyl-sn-glycerol 3-phosphate (lysophosphatidic acid or LPA). The next three steps are localized to the endoplasmic reticulum membrane. The enzyme 1-acyl-sn-glycerol-3-phosphate acyltransferase converts LPA into phosphatidic acid (1,2-diacyl-sn-glycerol 3-phosphate) by esterifying an acyl-group to the sn-2 position of the glycerol backbone. Next, magnesium-dependent phosphatidate phosphatase catalyzes the conversion of phosphatidic acid into diacylglycerol. Last, the enzyme diacylglycerol O-acyltransferase synthesizes triacylglycerol from diacylglycerol and a fatty acyl-CoA.

Steps:
1. NADH + Dihydroxyacetone phosphate + Hydrogen Ion => NAD + Glycerol 3-phosphate; catalyst: Glycerol-3-phosphate dehydrogenase [NAD(+)], cytoplasmic (GPD1)
2. Eicosanoyl-CoA + Glycerol 3-phosphate => Coenzyme A + LPA(20:0/0:0); catalyst: Glycerol-3-phosphate acyltransferase 1, mitochondrial (GPAM)
3. LPA(20:0/0:0) + Docosanoyl-CoA => Coenzyme A + PA(20:0/22:0); catalyst: 1-acyl-sn-glycerol-3-phosphate acyltransferase alpha (AGPAT1)
4. Water + PA(20:0/22:0) => Phosphate + DG(20:0/22:0/0:0); catalyst: Phosphatidate phosphatase LPIN1 (LPIN1)
5. Palmityl-CoA + DG(20:0/22:0/0:0) => Coenzyme A + TG(20:0/22:0/16:0); catalyst: Diacylglycerol O-acyltransferase 1 (DGAT1)

Linked pathways:
Glycolysis via Dihydroxyacetone phosphate

Proteins:
Glycerol-3-phosphate acyltransferase 1, mitochondrial (GPAM, Q9HCL2); Glycerol-3-phosphate dehydrogenase [NAD(+)], cytoplasmic (GPD1, P21695); 1-acyl-sn-glycerol-3-phosphate acyltransferase alpha (AGPAT1, Q99943); Diacylglycerol O-acyltransferase 1 (DGAT1, O75907); Phosphatidate phosphatase LPIN1 (LPIN1, Q14693)

Metabolites:
Coenzyme A; DG(20:0/22:0/0:0); Dihydroxyacetone phosphate; Docosanoyl-CoA; Eicosanoyl-CoA; Glycerol 3-phosphate; Hydrogen Ion; LPA(20:0/0:0); NAD; NADH; PA(20:0/22:0); Palmityl-CoA; Phosphate; TG(20:0/22:0/16:0); Water

References:
PMID 18238778, PMID 21873652, PMID 16214399, PMID 8944226, PMID 24549054, PMID 7772607, PMID 14702039, PMID 17974005